Glycerolipid metabolism - Pseudomonas fluorescens A506
KEGG pathway pfc00561
Organism: Pseudomonas fluorescens A506 (Prokaryotes > Bacteria > other Gammaproteobacteria > Pseudomonas)
Derived from the reference map by orthology, which does not show that the pathway is active here.
Class: Metabolism > Lipid metabolism

Reactions:
sn-Glycerol 3-phosphate => 1-Acyl-sn-glycerol 3-phosphate. sn-Glycerol 3-phosphate + Acyl-CoA <=> 1-Acyl-sn-glycerol 3-phosphate + CoA (R00851, EC 2.3.1.15). Catalysed by glycerol-3-phosphate O-acyltransferase: plsB (PflA506_1216).
1-Acyl-sn-glycerol 3-phosphate => Phosphatidate. Phosphatidate + CoA <=> 1-Acyl-sn-glycerol 3-phosphate + Acyl-CoA (R02241, EC 2.3.1.51). Catalysed by 1-acyl-sn-glycerol-3-phosphate acyltransferase: PflA506_0007, PflA506_3963.
Glycerol => sn-Glycerol 3-phosphate. ATP + Glycerol <=> ADP + sn-Glycerol 3-phosphate (R00847, EC 2.7.1.30). Catalysed by glycerol kinase: glpK (PflA506_1110).
Acyl phosphate + sn-Glycerol 3-phosphate => 1-Acyl-sn-glycerol 3-phosphate. Acyl phosphate + sn-Glycerol 3-phosphate <=> 1-Acyl-sn-glycerol 3-phosphate + Orthophosphate (R12241, EC 2.3.1.275). Catalysed by acyl phosphate:glycerol-3-phosphate acyltransferase: plsY (PflA506_4888).
1,2-Diacyl-sn-glycerol => Phosphatidate. ATP + 1,2-Diacyl-sn-glycerol <=> ADP + Phosphatidate (R02240, EC 2.7.1.107). Catalysed by diacylglycerol kinase (ATP): dgkA (PflA506_1168).
Glycerone => Glycerone phosphate. Phosphoenolpyruvate + Glycerone <=> Pyruvate + Glycerone phosphate (R01012, EC 2.7.1.121). Catalysed by phosphoenolpyruvate---glycerone phosphotransferase subunit DhaK: dhaK (PflA506_2377); phosphoenolpyruvate---glycerone phosphotransferase subunit DhaL: dhaL (PflA506_2376).
D-Glycerate => 2-Phospho-D-glycerate. D-Glycerate + ATP <=> 2-Phospho-D-glycerate + ADP (R08572, EC 2.7.1.165). Catalysed by glycerate 2-kinase: glxK (PflA506_2718); glycerate 2-kinase: ttuD (PflA506_1821).
Glycerol <=> D-Glyceraldehyde. Glycerol + NADP+ <=> D-Glyceraldehyde + NADPH + H+ (R01041, EC 1.1.1.2). Catalysed by alcohol dehydrogenase (NADP+): PflA506_3985.
Acyl-[acyl-carrier protein] => Acyl phosphate. Acyl-[acyl-carrier protein] + Orthophosphate <=> Acyl phosphate + Acyl-carrier protein (R12240, EC 2.3.1.274). Catalysed by phosphate acyltransferase: plsX (PflA506_4014).
